Glycolysis / Gluconeogenesis in Bacteroides sp.
Subsystem of Bacteroides sp. 1_1_6 (cgj-tang/MAMBO_MCMC_run), a genome-scale metabolic model of Bacteroides sp.. It holds 18 reactions and 36 genes.
The model file names no subsystems; reactions are grouped by the subsystem or pathway that their identifiers have in BiGG, VMH, KEGG or MetaCyc, so a group may be only a fragment of its pathway.

- D-Glycerate 2-phosphate ⇌ H2O + Phosphoenolpyruvate in the cytosol. enolase (EC 4.2.1.11), encoded by 469586.3.peg.2584 [g272].
- ADP + H+ + Phosphoenolpyruvate → ATP + pyruvate in the cytosol. pyruvate kinase (EC 3.4.2.1), encoded by 0000000.0.peg.1454 [g642].
- beta D-glucose ⇌ D-glucose in the cytosol. aldose 1-epimerase (glucose), reversible (EC 5.1.3.3), encoded by 0000000.0.peg.1017 [g318] or 0000000.0.peg.1143 [g319] or 0000000.0.peg.1446 [g320] or 0000000.0.peg.3319 [g321] or 0000000.0.peg.3322 [g322].
- ATP + D-glucose → ADP + D-Glucose 6-phosphate + H+ in the cytosol. hexokinase (D-glucose:ATP) (EC 1.1.1.35), encoded by 469586.3.peg.3762 [g382] or 469586.3.peg.4588 [g383].
- D-Glucose 6-phosphate ⇌ D-Fructose 6-phosphate in the cytosol. glucose-6-phosphate isomerase (EC 5.3.1.9), encoded by 469586.3.peg.2889 [g587].
- beta-D-glucose 6-phosphate ⇌ D-Fructose 6-phosphate in the cytosol. beta-D-Glucose 6-phosphate ketol-isomerase (EC 5.3.1.9), encoded by 0000000.0.peg.2889 [g316].
- ATP + D-Fructose 6-phosphate → ADP + D-Fructose 1,6-bisphosphate + H+ in the cytosol. phosphofructokinase (EC 2.7.1.11), encoded by 469586.3.peg.1499 [g574] or 469586.3.peg.1736 [g575] or 469586.3.peg.3298 [g576].
- D-Fructose 1,6-bisphosphate ⇌ Dihydroxyacetone phosphate + Glyceraldehyde 3-phosphate in the cytosol. fructose-bisphosphate aldolase (EC 4.1.2.13), encoded by 469586.3.peg.1504 [g280] or 469586.3.peg.4113 [g281] or 469586.3.peg.4148 [g282].
- Dihydroxyacetone phosphate ⇌ Glyceraldehyde 3-phosphate in the cytosol. triose-phosphate isomerase (EC 5.3.1.1), encoded by 469586.3.peg.2495 [g720] or 469586.3.peg.2496 [g721].
- Glyceraldehyde 3-phosphate + NAD+ + phosphate ⇌ 3-Phospho-D-glyceroyl phosphate + H+ + NADH in the cytosol. glyceraldehyde-3-phosphate dehydrogenase (EC 1.2.1.12), encoded by 469586.3.peg.2140 [g330].
- 3-Phospho-D-glycerate + ATP ⇌ 3-Phospho-D-glyceroyl phosphate + ADP in the cytosol. phosphoglycerate kinase (EC 2.7.2.3), encoded by 469586.3.peg.4127 [g588].
- D-Fructose 1,6-bisphosphate + H2O → D-Fructose 6-phosphate + phosphate in the cytosol. fructose-bisphosphatase (EC 3.1.3.11), encoded by 469586.3.peg.180 [g286].
- D-Fructose 6-phosphate + Diphosphate → D-Fructose 1,6-bisphosphate + H+ + phosphate in the cytosol. Pyrophosphate--fructose 6-phosphate 1-phosphotransferase, beta subunit (EC 2.7.1.90), encoded by 469586.3.peg.804 [g577].
- Dihydrolipolprotein + NAD+ → H+ + Lipoylprotein + NADH in the cytosol. glycine-cleavage complex (EC 1.8.1.4), encoded by 0000000.0.peg.1910 [g338] or (0000000.0.peg.324 [g335] and 0000000.0.peg.4660 [g336]) or 0000000.0.peg.4660 [g336].
- ATP + beta D-glucose → ADP + beta-D-glucose 6-phosphate + H+ in the cytosol. ATPD-glucose 6-phosphotransferase (EC 2.7.1.1), encoded by 0000000.0.peg.3762 [g386] or 0000000.0.peg.4588 [g387] or 0000000.0.peg.4640 [g388].
- beta D-Glucose 1-phosphate ⇌ beta-D-glucose 6-phosphate in the cytosol. phosphoglucomutase (EC 5.4.2.2), encoded by 0000000.0.peg.2892 [g596].
- dihydrolipoamide + NAD+ → H+ + lipoamide + NADH in the cytosol. pyruvate dehydrogenase (dihydrolipoamide dehydrogenase) (EC 1.8.1.4), encoded by 0000000.0.peg.1651 [g565] or 0000000.0.peg.1910 [g338] or 0000000.0.peg.4719 [g566] or 0000000.0.peg.806 [g50].
- D-Glycerate 2-phosphate ⇌ 3-Phospho-D-glycerate in the cytosol. phosphoglycerate mutase (EC 5.4.2.1), encoded by 469586.3.peg.1206 [g592] or 469586.3.peg.1503 [g593] or 469586.3.peg.4114 [g594].

Genes: 469586.3.peg.2584, 469586.3.peg.1504, 469586.3.peg.4113, 469586.3.peg.4148, 469586.3.peg.180, 0000000.0.peg.2889, 0000000.0.peg.1017, 0000000.0.peg.1143, 0000000.0.peg.1446, 0000000.0.peg.3319, 0000000.0.peg.3322, 469586.3.peg.2140, 0000000.0.peg.1910, 0000000.0.peg.324, 0000000.0.peg.4660, 469586.3.peg.3762, 469586.3.peg.4588, 0000000.0.peg.3762, 0000000.0.peg.4588, 0000000.0.peg.4640, 0000000.0.peg.1651, 0000000.0.peg.4719, 0000000.0.peg.806, 469586.3.peg.1499, 469586.3.peg.1736, 469586.3.peg.3298, 469586.3.peg.804, 469586.3.peg.2889, 469586.3.peg.4127, 469586.3.peg.1206, 469586.3.peg.1503, 469586.3.peg.4114, 0000000.0.peg.2892, 0000000.0.peg.1454, 469586.3.peg.2495, 469586.3.peg.2496